Cardiolipin Biosynthesis CL(11:0/11:0/16:0/i-22:0) (PW258777)

Organism: Mus musculus
Category: Metabolic
Propagated by homology from PW184277

Summary:
Cardiolipin (CL) is an important component of the inner mitochondrial membrane where it constitutes about 20% of the total lipid composition. It is essential for the optimal function of numerous enzymes that are involved in mitochondrial energy metabolism (Wikipedia). Cardiolipin biosynthesis occurs mainly in the mitochondria, but there also exists an alternative synthesis route for CDP-diacylglycerol that takes place in the endoplasmic reticulum. This second route may supplement this pathway. All membrane-localized enzymes are coloured dark green in the image. First, dihydroxyacetone phosphate (or glycerone phosphate) from glycolysis is used by the cytosolic enzyme glycerol-3-phosphate dehydrogenase [NAD(+)] to synthesize sn-glycerol 3-phosphate. Second, the mitochondrial outer membrane enzyme glycerol-3-phosphate acyltransferase esterifies an acyl-group to the sn-1 position of sn-glycerol 3-phosphate to form 1-acyl-sn-glycerol 3-phosphate (lysophosphatidic acid or LPA). Third, the enzyme 1-acyl-sn-glycerol-3-phosphate acyltransferase converts LPA into phosphatidic acid (PA or 1,2-diacyl-sn-glycerol 3-phosphate) by esterifying an acyl-group to the sn-2 position of the glycerol backbone. PA is then transferred to the inner mitochondrial membrane to continue cardiolipin synthesis. Fourth, magnesium-dependent phosphatidate cytidylyltransferase catalyzes the conversion of PA into CDP-diacylglycerol. Fifth, CDP-diacylglycerol--glycerol-3-phosphate 3-phosphatidyltransferase synthesizes phosphatidylglycerophosphate (PGP). Sixth, phosphatidylglycerophosphatase and protein-tyrosine phosphatase dephosphorylates PGP to form phosphatidylglycerol (PG). Last, cardiolipin synthase catalyzes the synthesis of cardiolipin by transferring a phosphatidyl group from a second CDP-diacylglycerol to PG. It requires a divalent metal cation cofactor.

Reactions among these elements:
1. Dihydroxyacetone phosphate + NADH => Glycerol 3-phosphate + NAD; enzyme: Glycerol-3-phosphate dehydrogenase [NAD(+)], cytoplasmic (Gpd1)

Proteins:
Glycerol-3-phosphate dehydrogenase [NAD(+)], cytoplasmic (Gpd1, P13707); Glycerol-3-phosphate dehydrogenase [NAD(+)], cytoplasmic (Gpd1, Q5DTS5); 1-Acyl-sn-glycerol-3-phosphate acyltransferase epsilon (Agpat5, Q9D1E8); 1-acyl-sn-glycerol-3-phosphate acyltransferase epsilon (Agpat5, Q8CGN6); Phosphatidate cytidylyltransferase 2 (Cds2, Q99L43); Phosphatidate cytidylyltransferase 2 (Cds2, Q6NSU1); CDP-diacylglycerol--glycerol-3-phosphate 3-phosphatidyltransferase, mitochondrial (Pgs1, Q8BHF7); CDP-diacylglycerol--glycerol-3-phosphate 3-phosphatidyltransferase, mitochondrial (Pgs1, Q8R4R7); Phosphatidylglycerophosphatase and protein-tyrosine phosphatase 1 (Ptpmt1, Q66GT5); Phosphatidylglycerophosphatase and protein-tyrosine phosphatase 1 (Ptpmt1, Q9D622); Glycerol-3-phosphate acyltransferase; Cardiolipin synthase

Genes in the diagram:
Gpam, Crls1

Metabolites:
Coenzyme A; Cytidine monophosphate; Cytidine triphosphate; Dihydroxyacetone phosphate; Glycerol 3-phosphate; Hydrogen Ion; NAD; NADH; PG(16:0/16:0); Phosphate; Pyrophosphate; Undecanoyl-CoA; Water